Lipoic acid metabolism - Ralstonia solanacearum UY031
KEGG pathway rsy00785
Organism: Ralstonia solanacearum UY031 (Prokaryotes > Bacteria > Betaproteobacteria > Ralstonia)
Derived from the reference map by orthology, which does not show that the pathway is active here.
Only part of this genome's gene assignments is listed here.
Class: Metabolism > Metabolism of cofactors and vitamins

Pyruvate oxidation, pyruvate => acetyl-CoA (module M00307, complete in this genome)
1. Pyruvate + Thiamin diphosphate => 2-(alpha-Hydroxyethyl)thiamine diphosphate. Pyruvate + Thiamin diphosphate <=> 2-(alpha-Hydroxyethyl)thiamine diphosphate + CO2 (R00014, EC 1.2.4.1). Catalysed by pyruvate dehydrogenase E1 component: aceE (RSUY_21100).
2. 2-(alpha-Hydroxyethyl)thiamine diphosphate + Enzyme N6-(lipoyl)lysine <=> [Dihydrolipoyllysine-residue acetyltransferase] S-acetyldihydrolipoyllysine + Thiamin diphosphate (R03270, EC 1.2.4.1). Catalysed by pyruvate dehydrogenase E1 component: aceE.
3. [Dihydrolipoyllysine-residue acetyltransferase] S-acetyldihydrolipoyllysine => Acetyl-CoA + Enzyme N6-(dihydrolipoyl)lysine. Acetyl-CoA + Enzyme N6-(dihydrolipoyl)lysine <=> CoA + [Dihydrolipoyllysine-residue acetyltransferase] S-acetyldihydrolipoyllysine (R02569, EC 2.3.1.12). Catalysed by pyruvate dehydrogenase E2 component (dihydrolipoyllysine-residue acetyltransferase): aceF (RSUY_21090).
* Alternative to steps 1-3: Pyruvate => Acetyl-CoA. Pyruvate + CoA + NAD+ <=> Acetyl-CoA + CO2 + NADH + H+ (R00209, EC 1.2.1.104). Catalysed by pyruvate dehydrogenase E1 component: aceE; dihydrolipoyl dehydrogenase: lpd (RSUY_17070), lpdA (RSUY_21070); pyruvate dehydrogenase E2 component (dihydrolipoyllysine-residue acetyltransferase): aceF.
4. Enzyme N6-(dihydrolipoyl)lysine <=> Enzyme N6-(lipoyl)lysine. Enzyme N6-(dihydrolipoyl)lysine + NAD+ <=> Enzyme N6-(lipoyl)lysine + NADH + H+ (R07618, EC 1.8.1.4). Catalysed by dihydrolipoyl dehydrogenase: lpd, lpdA.

Lipoic acid biosynthesis, plants and bacteria, octanoyl-ACP => dihydrolipoyl-E2/H (module M00881, complete in this genome)
1. Octanoyl-[acp] => [Lipoyl-carrier protein E2]-N6-octanoyl-L-lysine. Octanoyl-[acp] + Lipoyl-carrier protein E2 <=> [Lipoyl-carrier protein E2]-N6-octanoyl-L-lysine + Acyl-carrier protein (R12427, EC 2.3.1.181). Catalysed by lipoyl(octanoyl) transferase: RSUY_29520.
2. [Lipoyl-carrier protein E2]-N6-octanoyl-L-lysine => Enzyme N6-(dihydrolipoyl)lysine. [Lipoyl-carrier protein E2]-N6-octanoyl-L-lysine + [Fe-S] cluster scaffold protein carrying a [4Fe-4S]2+ cluster + 2 S-Adenosyl-L-methionine + 2 Reduced [2Fe-2S] ferredoxin + 8 H+ <=> Enzyme N6-(dihydrolipoyl)lysine + [Fe-S] cluster scaffold protein + 2 Hydrogen sulfide + 4 Fe2+ + 2 L-Methionine + 2 5'-Deoxyadenosine + 2 Oxidized [2Fe-2S] ferredoxin (R12423, EC 2.8.1.8). Catalysed by lipoyl synthase: lipA (RSUY_29530).
3. From the substrate of step 1: Octanoyl-[acp] => [Glycine cleavage system H]-N6-octanoyl-L-lysine. Octanoyl-[acp] + Glycine cleavage system H <=> [Glycine cleavage system H]-N6-octanoyl-L-lysine + Acyl-carrier protein (R12428, EC 2.3.1.181). Catalysed by lipoyl(octanoyl) transferase: RSUY_29520.
4. [Glycine cleavage system H]-N6-octanoyl-L-lysine => Dihydrolipoylprotein. [Glycine cleavage system H]-N6-octanoyl-L-lysine + [Fe-S] cluster scaffold protein carrying a [4Fe-4S]2+ cluster + 2 S-Adenosyl-L-methionine + 2 Reduced [2Fe-2S] ferredoxin + 8 H+ <=> Dihydrolipoylprotein + [Fe-S] cluster scaffold protein + 2 Hydrogen sulfide + 4 Fe2+ + 2 L-Methionine + 2 5'-Deoxyadenosine + 2 Oxidized [2Fe-2S] ferredoxin (R12424, EC 2.8.1.8). Catalysed by lipoyl synthase: lipA.

Glycine cleavage system (module M00621, partly present)
1. Glycine + Lipoylprotein => [Protein]-S8-aminomethyldihydrolipoyllysine + CO2. Reaction R03425.
2. [Protein]-S8-aminomethyldihydrolipoyllysine + Tetrahydrofolate <=> Dihydrolipoylprotein + 5,10-Methylenetetrahydrofolate + Ammonia (R04125, EC 2.1.2.10). Catalysed by glycine cleavage system T protein (aminomethyltransferase): gcvT (RSUY_02010).
3. Dihydrolipoylprotein <=> Lipoylprotein. Dihydrolipoylprotein + NAD+ <=> Lipoylprotein + NADH + H+ (R03815, EC 1.8.1.4). Catalysed by dihydrolipoyl dehydrogenase: lpd, lpdA.
4. From the substrate of step 2: Glycine + Tetrahydrofolate => Ammonia + 5,10-Methylenetetrahydrofolate. Glycine + Tetrahydrofolate + NAD+ <=> 5,10-Methylenetetrahydrofolate + Ammonia + CO2 + NADH + H+ (R01221, EC 1.4.1.27). Catalysed by dihydrolipoyl dehydrogenase: lpd, lpdA; glycine cleavage system T protein (aminomethyltransferase): gcvT.

Further reactions
* Links Enzyme N6-(dihydrolipoyl)lysine + 2-Methylpropanoyl-CoA and [Dihydrolipoyllysine-residue (2-methylpropanoyl)transferase] S-(2-methylpropanoyl)dihydrolipoyllysine. 2-Methylpropanoyl-CoA + Enzyme N6-(dihydrolipoyl)lysine <=> CoA + [Dihydrolipoyllysine-residue (2-methylpropanoyl)transferase] S-(2-methylpropanoyl)dihydrolipoyllysine (R02662, EC 2.3.1.168). Catalysed by 2-oxoisovalerate dehydrogenase E2 component (dihydrolipoyl transacylase): bkdB (RSUY_19900).
* Links Enzyme N6-(dihydrolipoyl)lysine + (S)-2-Methylbutanoyl-CoA and [Dihydrolipoyllysine-residue (2-methylpropanoyl)transferase] S-(2-methylbutanoyl)dihydrolipoyllysine. (S)-2-Methylbutanoyl-CoA + Enzyme N6-(dihydrolipoyl)lysine <=> CoA + [Dihydrolipoyllysine-residue (2-methylpropanoyl)transferase] S-(2-methylbutanoyl)dihydrolipoyllysine (R03174, EC 2.3.1.168). Catalysed by 2-oxoisovalerate dehydrogenase E2 component (dihydrolipoyl transacylase): bkdB.
* Links Enzyme N6-(dihydrolipoyl)lysine + 3-Methylbutanoyl-CoA and [Dihydrolipoyllysine-residue (2-methylpropanoyl)transferase] S-(3-methylbutanoyl)dihydrolipoyllysine. 3-Methylbutanoyl-CoA + Enzyme N6-(dihydrolipoyl)lysine <=> CoA + [Dihydrolipoyllysine-residue (2-methylpropanoyl)transferase] S-(3-methylbutanoyl)dihydrolipoyllysine (R04097, EC 2.3.1.168). Catalysed by 2-oxoisovalerate dehydrogenase E2 component (dihydrolipoyl transacylase): bkdB.
* 2-Oxoglutarate + Thiamin diphosphate => 3-Carboxy-1-hydroxypropyl-ThPP. 2-Oxoglutarate + Thiamin diphosphate <=> 3-Carboxy-1-hydroxypropyl-ThPP + CO2 (R00621, EC 1.2.4.2). Catalysed by 2-oxoglutarate dehydrogenase E1 component: sucA (RSUY_17050).
* 3-Carboxy-1-hydroxypropyl-ThPP + Enzyme N6-(lipoyl)lysine <=> [Dihydrolipoyllysine-residue succinyltransferase] S-succinyldihydrolipoyllysine + Thiamin diphosphate (R03316, EC 1.2.4.2). Catalysed by 2-oxoglutarate dehydrogenase E1 component: sucA.
* Links Thiamin diphosphate + 3-Methyl-2-oxobutanoic acid and 2-Methyl-1-hydroxypropyl-ThPP. 3-Methyl-2-oxobutanoic acid + Thiamin diphosphate <=> 2-Methyl-1-hydroxypropyl-ThPP + CO2 (R07599, EC 1.2.4.4). Catalysed by 2-oxoisovalerate dehydrogenase E1 component subunit alpha: pdhA (RSUY_19880); 2-oxoisovalerate dehydrogenase E1 component subunit beta: pdhB (RSUY_19890).
* Links 2-Methyl-1-hydroxypropyl-ThPP + Enzyme N6-(lipoyl)lysine and Thiamin diphosphate + [Dihydrolipoyllysine-residue (2-methylpropanoyl)transferase] S-(2-methylpropanoyl)dihydrolipoyllysine. 2-Methyl-1-hydroxypropyl-ThPP + Enzyme N6-(lipoyl)lysine <=> [Dihydrolipoyllysine-residue (2-methylpropanoyl)transferase] S-(2-methylpropanoyl)dihydrolipoyllysine + Thiamin diphosphate (R07600, EC 1.2.4.4). Catalysed by 2-oxoisovalerate dehydrogenase E1 component subunit alpha: pdhA; 2-oxoisovalerate dehydrogenase E1 component subunit beta: pdhB.
* Links Thiamin diphosphate + 4-Methyl-2-oxopentanoate and 3-Methyl-1-hydroxybutyl-ThPP. 4-Methyl-2-oxopentanoate + Thiamin diphosphate <=> 3-Methyl-1-hydroxybutyl-ThPP + CO2 (R07601, EC 1.2.4.4). Catalysed by 2-oxoisovalerate dehydrogenase E1 component subunit alpha: pdhA; 2-oxoisovalerate dehydrogenase E1 component subunit beta: pdhB.
* Links 3-Methyl-1-hydroxybutyl-ThPP + Enzyme N6-(lipoyl)lysine and Thiamin diphosphate + [Dihydrolipoyllysine-residue (2-methylpropanoyl)transferase] S-(3-methylbutanoyl)dihydrolipoyllysine. 3-Methyl-1-hydroxybutyl-ThPP + Enzyme N6-(lipoyl)lysine <=> [Dihydrolipoyllysine-residue (2-methylpropanoyl)transferase] S-(3-methylbutanoyl)dihydrolipoyllysine + Thiamin diphosphate (R07602, EC 1.2.4.4). Catalysed by 2-oxoisovalerate dehydrogenase E1 component subunit alpha: pdhA; 2-oxoisovalerate dehydrogenase E1 component subunit beta: pdhB.
* Links Thiamin diphosphate + (S)-3-Methyl-2-oxopentanoic acid and 2-Methyl-1-hydroxybutyl-ThPP. (S)-3-Methyl-2-oxopentanoic acid + Thiamin diphosphate <=> 2-Methyl-1-hydroxybutyl-ThPP + CO2 (R07603, EC 1.2.4.4). Catalysed by 2-oxoisovalerate dehydrogenase E1 component subunit alpha: pdhA; 2-oxoisovalerate dehydrogenase E1 component subunit beta: pdhB.
* Links 2-Methyl-1-hydroxybutyl-ThPP + Enzyme N6-(lipoyl)lysine and Thiamin diphosphate + [Dihydrolipoyllysine-residue (2-methylpropanoyl)transferase] S-(2-methylbutanoyl)dihydrolipoyllysine. 2-Methyl-1-hydroxybutyl-ThPP + Enzyme N6-(lipoyl)lysine <=> [Dihydrolipoyllysine-residue (2-methylpropanoyl)transferase] S-(2-methylbutanoyl)dihydrolipoyllysine + Thiamin diphosphate (R07604, EC 1.2.4.4). Catalysed by 2-oxoisovalerate dehydrogenase E1 component subunit alpha: pdhA; 2-oxoisovalerate dehydrogenase E1 component subunit beta: pdhB.
* [Dihydrolipoyllysine-residue succinyltransferase] S-glutaryldihydrolipoyllysine => Enzyme N6-(dihydrolipoyl)lysine + Glutaryl-CoA. Glutaryl-CoA + Enzyme N6-(dihydrolipoyl)lysine <=> CoA + [Dihydrolipoyllysine-residue succinyltransferase] S-glutaryldihydrolipoyllysine (R02571, EC 2.3.1.61). Catalysed by 2-oxoglutarate dehydrogenase E2 component (dihydrolipoamide succinyltransferase): sucB (RSUY_17060).
* [Dihydrolipoyllysine-residue succinyltransferase] S-succinyldihydrolipoyllysine => Succinyl-CoA + Enzyme N6-(dihydrolipoyl)lysine. Succinyl-CoA + Enzyme N6-(dihydrolipoyl)lysine <=> CoA + [Dihydrolipoyllysine-residue succinyltransferase] S-succinyldihydrolipoyllysine (R02570, EC 2.3.1.61). Catalysed by 2-oxoglutarate dehydrogenase E2 component (dihydrolipoamide succinyltransferase): sucB.

Modules complete in this genome
* Pyruvate oxidation, pyruvate => acetyl-CoA (M00307)
* Lipoic acid biosynthesis, plants and bacteria, octanoyl-ACP => dihydrolipoyl-E2/H (M00881)
